Miscellaneous in Klebsiella pneumoniae subsp pneumoniae Ecl8
Subsystem of AGORA2 Klebsiella pneumoniae subsp pneumoniae Ecl8, a genome-scale metabolic model of Klebsiella pneumoniae subsp pneumoniae Ecl8, version 2.01. It holds 17 reactions and 49 genes.
Reactions are grouped by the subsystem they have in other AGORA2 strains.

reaction | equation | compartment | EC | gene rule | PMID
AAPAT: ADP:alpha-D-aldose-1-phosphate adenylyltransferase | ADP + beta-L-Aldose 1-phosphate <-> ADP-aldose + hydrogenphosphate | cytoplasm | - | WP_004181094.1 | -
AMDH: Amide hydrolase | Amide + Water <-> R total + Ammonium | cytoplasm | - | BN373_RS13200 or WP_004177969.1 or WP_004224477.1 or BN373_RS00705 or BN373_RS14570 | -
CSDPGS: cyclic 2,3-diphosphoglycerate synthase | 2,3-bisphosphonato-D-glycerate(5-) + ATP + proton <-> ADP + Cyclic 2,3-bisphospho-D-glycerate + hydrogenphosphate | cytoplasm | - | WP_002915113.1 or BN373_RS06225 | -
GLYALDPP: D-Glyceraldehyde 3-phosphate phosphatase | L-arginine + Glyceraldehyde 3-phosphate <-> proton + L-N2-(2-Carboxyethyl)arginine + hydrogenphosphate | cytoplasm | - | BN373_RS03785 or WP_002918382.1 | -
H2CO3D: Carboxylic Acid Dissociation | Carbon dioxide + Water <-> proton + Bicarbonate | cytoplasm | 4.2.1.1 | BN373_RS11835 or BN373_RS21450 or WP_002907811.1 or BN373_RS22965 or WP_004222220.1 or WP_004214543.1 or WP_004223731.1 or WP_002888821.1 or WP_004223496.1 | -
HMR_9492: Peptidylproline Cis-Trans-Isomerase | Peptidylproline-(Omega=0) <-> Peptidylproline-(Omega=180) | cytoplasm | 5.2.1.8 | WP_002920140.1 or WP_004223019.1 | -
HMR_9522: Aminoacyl-tRNA Aminoacylhydrolase | N-Substituted-Aminoacyl-tRNA + Water -> N-Substituted-Amino-Acid + tRNA | cytoplasm | 3.1.1.29 | BN373_RS00370 | -
HMR_9532: Peptide-L-Aspartate, 2-Oxoglutarate:Oxygen Oxidoreductase (3-Hydroxylating) | Peptide-L-Aspartate + 2-Oxoglutarate + O2 -> Peptide-3-Hydroxy-L-Aspartate + Carbon dioxide + Succinate | cytoplasm | 1.14.11.16 | WP_004188912.1 or BN373_RS14565 or WP_004224479.1 | -
HMR_9801: GTP:5-Hydroxy-L-Lysine O-Phosphotransferase | GTP + erythro-5-hydroxy-L-lysinium(1+) <-> 5-phosphonooxy-L-lysine + GDP | cytoplasm | 2.7.1.81 | WP_004213188.1 | -
OACL: 2-Oxo-acid carboxy-lyase | 2-Oxocarboxylate + proton <-> Aldehyde + Carbon dioxide | cytoplasm | - | BN373_RS07980 | -
POHNADOR: primary_alcohol:NAD+ oxidoreductase | Primary alcohol + Nicotinamide adenine dinucleotide <-> Aldehyde + proton + Nicotinamide adenine dinucleotide - reduced | cytoplasm | - | BN373_RS22975 or WP_004190773.1 or WP_009307654.1 or WP_004224721.1 or BN373_RS12615 or BN373_RS02520 or WP_004178400.1 or BN373_RS01725 or BN373_RS13715 or BN373_RS10870 or WP_004900746.1 or WP_004901183.1 or BN373_RS26375 or BN373_RS25315 or WP_004151585.1 | -
OHNADOR: alcohol:NAD+ oxidoreductase | 2-Hydroxymethylnaphthalene + Nicotinamide adenine dinucleotide <-> 2-Naphthaldehyde + proton + Nicotinamide adenine dinucleotide - reduced | cytoplasm | - | WP_004224721.1 or BN373_RS12615 or WP_009307654.1 or WP_004190773.1 or BN373_RS22975 or WP_004151585.1 or BN373_RS25315 or BN373_RS26375 or WP_004900746.1 or WP_004901183.1 or BN373_RS10870 or WP_004178400.1 or BN373_RS13715 or BN373_RS01725 or BN373_RS02520 | -
OHOR: alcohol:NAD+ oxidoreductase | 1-Hydroxymethylnaphthalene + Nicotinamide adenine dinucleotide <-> 1-Naphthaldehyde + proton + Nicotinamide adenine dinucleotide - reduced | cytoplasm | - | WP_004151585.1 or BN373_RS25315 or BN373_RS26375 or WP_004900746.1 or WP_004901183.1 or BN373_RS10870 or WP_004178400.1 or BN373_RS01725 or BN373_RS13715 or BN373_RS02520 or WP_004224721.1 or BN373_RS12615 or WP_009307654.1 or WP_004190773.1 or BN373_RS22975 | -
OPMEPH: Orthophosphoric-monoester phosphohydrolase (alkaline optimum) | Water + Phosphate monoester <-> proton + alcohol + hydrogenphosphate | cytoplasm | - | WP_004191195.1 or WP_004901584.1 | -
PDT: NAD+:peptide-diphthamide N-(ADP-D-ribosyl)transferase | Nicotinamide adenine dinucleotide + Peptide diphthamide <-> proton + Nicotinamide + Peptide N-(ADP-D-ribosyl)diphthamide | cytoplasm | - | BN373_RS22205 or WP_002887787.1 | -
PRDX: Peroxidase (Multiple Substrates) | Hydrogen peroxide + methanol -> formaldehyde + 2 Water | cytoplasm | 1.11.1.21, 1.11.1.6, 1.11.1.7 | BN373_RS15360 or BN373_RS12775 or WP_002898921.1 or BN373_RS12775 | -
SOHOR: Secondary_alcohol:NAD+ oxidoreductase | Secondary alcohol + Nicotinamide adenine dinucleotide <-> proton + Ketone + Nicotinamide adenine dinucleotide - reduced | cytoplasm | - | WP_004151585.1 or BN373_RS26375 or BN373_RS25315 or BN373_RS10870 or WP_004901183.1 or WP_004900746.1 or BN373_RS02520 or WP_004178400.1 or BN373_RS01725 or BN373_RS13715 or WP_009307654.1 or BN373_RS12615 or WP_004224721.1 or WP_004190773.1 or BN373_RS22975 | -

Genes: WP_004181094.1, BN373_RS13200, WP_004177969.1, WP_004224477.1, BN373_RS00705, BN373_RS14570, WP_002915113.1, BN373_RS06225, BN373_RS03785, WP_002918382.1, BN373_RS11835, BN373_RS21450, WP_002907811.1, BN373_RS22965, WP_004222220.1, WP_004214543.1, WP_004223731.1, WP_002888821.1, WP_004223496.1, WP_002920140.1, WP_004223019.1, BN373_RS00370, WP_004188912.1, BN373_RS14565, WP_004224479.1, WP_004213188.1, BN373_RS07980, WP_004224721.1, BN373_RS12615, WP_009307654.1, WP_004190773.1, BN373_RS22975, WP_004151585.1, BN373_RS25315, BN373_RS26375, WP_004900746.1, WP_004901183.1, BN373_RS10870, WP_004178400.1, BN373_RS13715, BN373_RS01725, BN373_RS02520, WP_004191195.1, WP_004901584.1, BN373_RS22205, WP_002887787.1, BN373_RS15360, BN373_RS12775, WP_002898921.1